Inositol phosphate metabolism - Paraburkholderia sp. 22B1P
KEGG pathway pazz00562
Organism: Paraburkholderia sp. 22B1P (Prokaryotes > Bacteria > Betaproteobacteria > Paraburkholderia)
Genes are placed on KEGG's reference pathway by orthology. The organism may not use every step.
Only part of this genome's gene assignments is listed here.
Class: Metabolism > Carbohydrate metabolism

## Reactions
1D-myo-Inositol 3-phosphate => myo-Inositol. 1D-myo-Inositol 3-phosphate + H2O <=> myo-Inositol + Orthophosphate (R01187, EC 3.1.3.25). Catalysed by myo-inositol-1(or 4)-monophosphatase: PBP221_12070, PBP221_71050.
1-Phosphatidyl-D-myo-inositol => Inositol 1-phosphate. 1-Phosphatidyl-D-myo-inositol + H2O <=> Inositol 1-phosphate + 1,2-Diacyl-sn-glycerol (R03332, EC 3.1.4.3). Catalysed by phospholipase C: PBP221_10530, PBP221_44530, PBP221_46800, PBP221_70830, PBP221_77630, PBP221_84240.
Inositol 1-phosphate => myo-Inositol. Inositol 1-phosphate + H2O <=> myo-Inositol + Orthophosphate (R01185, EC 3.1.3.25). Catalysed by myo-inositol-1(or 4)-monophosphatase: PBP221_12070, PBP221_71050.
myo-Inositol <=> 2,4,6/3,5-Pentahydroxycyclohexanone. myo-Inositol + NAD+ <=> 2,4,6/3,5-Pentahydroxycyclohexanone + NADH + H+ (R01183, EC 1.1.1.18). Catalysed by myo-inositol 2-dehydrogenase / D-chiro-inositol 1-dehydrogenase: iolG (PBP221_10010), PBP221_10020.
2,4,6/3,5-Pentahydroxycyclohexanone <=> 3D-3,5/4-Trihydroxycyclohexane-1,2-dione. 2,4,6/3,5-Pentahydroxycyclohexanone <=> 3D-3,5/4-Trihydroxycyclohexane-1,2-dione + H2O (R02782, EC 4.2.1.44). Catalysed by inosose dehydratase: iolE (PBP221_09940).
3D-3,5/4-Trihydroxycyclohexane-1,2-dione => 5-Deoxy-D-glucuronate. 3D-3,5/4-Trihydroxycyclohexane-1,2-dione + H2O <=> 5-Deoxy-D-glucuronate (R08603, EC 3.7.1.22). Catalysed by 3D-(3,5/4)-trihydroxycyclohexane-1,2-dione acylhydrolase (decyclizing): iolD (PBP221_09950).
5-Deoxy-D-glucuronate <=> 2-Deoxy-5-keto-D-gluconic acid (R08503, EC 5.3.1.30). Catalysed by 5-deoxy-glucuronate isomerase: iolB (PBP221_09930).
2-Deoxy-5-keto-D-gluconic acid => 2-Deoxy-5-keto-D-gluconic acid 6-phosphate. 2-Deoxy-5-keto-D-gluconic acid + ATP <=> 2-Deoxy-5-keto-D-gluconic acid 6-phosphate + ADP (R05661, EC 2.7.1.92). Catalysed by 5-dehydro-2-deoxygluconokinase: iolC (PBP221_09960).
3-Oxopropanoate => Acetyl-CoA. 3-Oxopropanoate + CoA + NAD+ <=> Acetyl-CoA + CO2 + NADH + H+ (R00705, EC 1.2.1.18, 1.2.1.27). Catalysed by malonate-semialdehyde dehydrogenase (acetylating) / methylmalonate-semialdehyde dehydrogenase: PBP221_32520, PBP221_49790, PBP221_65860, PBP221_67680.
3-Oxopropanoate => Acetyl-CoA. 3-Oxopropanoate + CoA + NADP+ <=> Acetyl-CoA + CO2 + NADPH + H+ (R00706, EC 1.2.1.18). Catalysed by malonate-semialdehyde dehydrogenase (acetylating) / methylmalonate-semialdehyde dehydrogenase: PBP221_32520, PBP221_49790, PBP221_65860, PBP221_67680.
Glycerone phosphate => D-Glyceraldehyde 3-phosphate. D-Glyceraldehyde 3-phosphate <=> Glycerone phosphate (R01015, EC 5.3.1.1). Catalysed by triosephosphate isomerase (TIM): tpiA (PBP221_22410).
myo-Inositol 4-phosphate => myo-Inositol. myo-Inositol 4-phosphate + H2O <=> myo-Inositol + Orthophosphate (R01186, EC 3.1.3.25). Catalysed by myo-inositol-1(or 4)-monophosphatase: PBP221_12070, PBP221_71050.
1D-chiro-Inositol <=> 1-Keto-D-chiro-inositol. 1D-chiro-Inositol + NAD+ <=> 1-Keto-D-chiro-inositol + NADH + H+ (R09951, EC 1.1.1.369). Catalysed by myo-inositol 2-dehydrogenase / D-chiro-inositol 1-dehydrogenase: iolG, PBP221_10020.
